Glycolysis / Gluconeogenesis - Escherichia coli O150:H5 SE15 (commensal)
KEGG pathway ese00010
Organism: Escherichia coli O150:H5 SE15 (commensal) (Prokaryotes > Bacteria > Enterobacteria > Escherichia)
The steps and any description are KEGG's general ones. This genome's genes are matched to them by orthology.
Class: Metabolism > Carbohydrate metabolism

Glycolysis is the process of converting glucose into pyruvate and generating small amounts of ATP (energy) and NADH (reducing power). It is a central pathway that produces important precursor metabolites: six-carbon compounds of glucose-6P and fructose-6P and three-carbon compounds of glycerone-P, glyceraldehyde-3P, glycerate-3P, phosphoenolpyruvate, and pyruvate. Acetyl-CoA, another important precursor metabolite, is produced by oxidative decarboxylation of pyruvate. When the enzyme genes of this pathway are examined in completely sequenced genomes, the reaction steps of three-carbon compounds from glycerone-P to pyruvate form a conserved core module, which is found in almost all organisms and which sometimes contains operon structures in bacterial genomes. Gluconeogenesis is a synthesis pathway of glucose from noncarbohydrate precursors. It is essentially a reversal of glycolysis with minor variations of alternative paths.

Glycolysis (Embden-Meyerhof pathway), glucose => pyruvate (module M00001, complete in this genome):
Step 1: alpha-D-Glucose => alpha-D-Glucose 6-phosphate. ATP + alpha-D-Glucose <=> ADP + alpha-D-Glucose 6-phosphate (R01786, EC 2.7.1.2). Catalysed by glucokinase: ECSF_2258.
Step 2: alpha-D-Glucose 6-phosphate <=> D-Fructose 6-phosphate (R13199, EC 5.3.1.9). Catalysed by glucose-6-phosphate isomerase: ECSF_3882.
Step 3: D-Fructose 6-phosphate => D-Fructose 1,6-bisphosphate. ATP + D-Fructose 6-phosphate <=> ADP + D-Fructose 1,6-bisphosphate (R00756, EC 2.7.1.11). Catalysed by 6-phosphofructokinase 1: ECSF_3776; 6-phosphofructokinase 2: ECSF_1585.
Step 4: D-Fructose 1,6-bisphosphate <=> Glycerone phosphate + D-Glyceraldehyde 3-phosphate (R01068, EC 4.1.2.13). Catalysed by fructose-bisphosphate aldolase, class II: ECSF_2717, ECSF_3494, ECSF_3495; fructose-bisphosphate aldolase, class I: ECSF_1979.
Step 5: Glycerone phosphate <=> D-Glyceraldehyde 3-phosphate. D-Glyceraldehyde 3-phosphate <=> Glycerone phosphate (R01015, EC 5.3.1.1). Catalysed by triosephosphate isomerase (TIM): ECSF_3779.
Step 6: D-Glyceraldehyde 3-phosphate <=> 3-Phospho-D-glyceroyl phosphate. D-Glyceraldehyde 3-phosphate + Orthophosphate + NAD+ <=> 3-Phospho-D-glyceroyl phosphate + NADH + H+ (R01061, EC 1.2.1.12). Catalysed by glyceraldehyde 3-phosphate dehydrogenase (phosphorylating): ECSF_1640, ECSF_1344.
Step 7: 3-Phospho-D-glyceroyl phosphate <=> 3-Phospho-D-glycerate. ATP + 3-Phospho-D-glycerate <=> ADP + 3-Phospho-D-glyceroyl phosphate (R01512, EC 2.7.2.3). Catalysed by phosphoglycerate kinase: ECSF_2718.
Step 8: 3-Phospho-D-glycerate <=> 2-Phospho-D-glycerate. 2-Phospho-D-glycerate <=> 3-Phospho-D-glycerate (R01518, EC 5.4.2.11, 5.4.2.12). Catalysed by 2,3-bisphosphoglycerate-dependent phosphoglycerate mutase: ECSF_0681; 2,3-bisphosphoglycerate-independent phosphoglycerate mutase: ECSF_3448; 2,3-bisphosphoglycerate-dependent phosphoglycerate mutase: ECSF_4330.
Step 9: 2-Phospho-D-glycerate <=> Phosphoenolpyruvate. 2-Phospho-D-glycerate <=> Phosphoenolpyruvate + H2O (R00658, EC 4.2.1.11). Catalysed by enolase 1/2/3: ECSF_2572.
Step 10: Phosphoenolpyruvate => Pyruvate. ATP + Pyruvate <=> ADP + Phosphoenolpyruvate (R00200, EC 2.7.1.40). Catalysed by pyruvate kinase: ECSF_1536, ECSF_1712.

Gluconeogenesis, oxaloacetate => fructose-6P (module M00003, complete in this genome):
Step 1: Oxaloacetate => Phosphoenolpyruvate. ATP + Oxaloacetate <=> ADP + Phosphoenolpyruvate + CO2 (R00341, EC 4.1.1.49). Catalysed by phosphoenolpyruvate carboxykinase (ATP): ECSF_3225.
Step 2: Phosphoenolpyruvate <=> 2-Phospho-D-glycerate. Reaction R00658 (ECSF_2572), as in step 9 of module M00001.
Step 3: 2-Phospho-D-glycerate <=> 3-Phospho-D-glycerate. Reaction R01518 (ECSF_0681, ECSF_3448, ECSF_4330), as in step 8 of module M00001.
Step 4: 3-Phospho-D-glycerate <=> 3-Phospho-D-glyceroyl phosphate. Reaction R01512 (ECSF_2718), as in step 7 of module M00001.
Step 5: 3-Phospho-D-glyceroyl phosphate <=> D-Glyceraldehyde 3-phosphate. Reaction R01061 (ECSF_1640, ECSF_1344), as in step 6 of module M00001.
Step 6: D-Glyceraldehyde 3-phosphate <=> Glycerone phosphate. Reaction R01015 (ECSF_3779), as in step 5 of module M00001.
Step 7: Glycerone phosphate + D-Glyceraldehyde 3-phosphate <=> D-Fructose 1,6-bisphosphate. Reaction R01068 (ECSF_2717, ECSF_3494, ECSF_3495, ECSF_1979), as in step 4 of module M00001.
Step 8: D-Fructose 1,6-bisphosphate => D-Fructose 6-phosphate. D-Fructose 1,6-bisphosphate + H2O <=> D-Fructose 6-phosphate + Orthophosphate (R00762, EC 3.1.3.11). Catalysed by fructose-1,6-bisphosphatase II: ECSF_3785, ECSF_2727; fructose-1,6-bisphosphatase I: ECSF_4121.

Pyruvate oxidation, pyruvate => acetyl-CoA (module M00307, complete in this genome):
Step 1: Pyruvate + Thiamin diphosphate => 2-(alpha-Hydroxyethyl)thiamine diphosphate. Pyruvate + Thiamin diphosphate <=> 2-(alpha-Hydroxyethyl)thiamine diphosphate + CO2 (R00014, EC 1.2.4.1). Catalysed by pyruvate dehydrogenase E1 component: ECSF_0127.
Step 2: 2-(alpha-Hydroxyethyl)thiamine diphosphate + Enzyme N6-(lipoyl)lysine <=> [Dihydrolipoyllysine-residue acetyltransferase] S-acetyldihydrolipoyllysine + Thiamin diphosphate (R03270, EC 1.2.4.1). Catalysed by pyruvate dehydrogenase E1 component: ECSF_0127.
Step 3: [Dihydrolipoyllysine-residue acetyltransferase] S-acetyldihydrolipoyllysine <=> Acetyl-CoA + Enzyme N6-(dihydrolipoyl)lysine. Acetyl-CoA + Enzyme N6-(dihydrolipoyl)lysine <=> CoA + [Dihydrolipoyllysine-residue acetyltransferase] S-acetyldihydrolipoyllysine (R02569, EC 2.3.1.12). Catalysed by pyruvate dehydrogenase E2 component (dihydrolipoyllysine-residue acetyltransferase): ECSF_0128.
* Alternative to steps 1-3: Pyruvate => Acetyl-CoA. Pyruvate + CoA + NAD+ <=> Acetyl-CoA + CO2 + NADH + H+ (R00209, EC 1.2.1.104). Catalysed by pyruvate dehydrogenase E1 component: ECSF_0127; dihydrolipoyl dehydrogenase: ECSF_0129, ECSF_3918; pyruvate dehydrogenase E2 component (dihydrolipoyllysine-residue acetyltransferase): ECSF_0128. Alternatively: 2 Reduced ferredoxin + Acetyl-CoA + CO2 + 2 H+ <=> 2 Oxidized ferredoxin + Pyruvate + CoA (R01196, EC 1.2.7.1). Catalysed by pyruvate-ferredoxin/flavodoxin oxidoreductase: ECSF_1330. Alternatively: Pyruvate + CoA + Oxidized flavodoxin <=> Acetyl-CoA + CO2 + Reduced flavodoxin (R10866, EC 1.2.8.1). Catalysed by pyruvate-ferredoxin/flavodoxin oxidoreductase: ECSF_1330.
Step 4: Enzyme N6-(dihydrolipoyl)lysine <=> Enzyme N6-(lipoyl)lysine. Enzyme N6-(dihydrolipoyl)lysine + NAD+ <=> Enzyme N6-(lipoyl)lysine + NADH + H+ (R07618, EC 1.8.1.4). Catalysed by dihydrolipoyl dehydrogenase: ECSF_0129, ECSF_3918.

Further reactions:
* alpha-D-Glucose <=> beta-D-Glucose (R01602, EC 5.1.3.3). Catalysed by aldose 1-epimerase: ECSF_3730, ECSF_0682, ECSF_2382.
* beta-D-Glucose => beta-D-Glucose 6-phosphate. ATP + beta-D-Glucose <=> ADP + beta-D-Glucose 6-phosphate (R01600, EC 2.7.1.2). Catalysed by glucokinase: ECSF_2258.
* alpha-D-Glucose 6-phosphate <=> beta-D-Glucose 6-phosphate (R02739, EC 5.1.3.15, 5.3.1.9). Catalysed by glucose-6-phosphate 1-epimerase: ECSF_1641; glucose-6-phosphate isomerase: ECSF_3882.
* alpha-D-Glucose 6-phosphate <=> beta-D-Fructose 6-phosphate (R02740, EC 5.3.1.9). Catalysed by glucose-6-phosphate isomerase: ECSF_3882.
* Pyruvate <=> Phosphoenolpyruvate. ATP + Pyruvate + H2O <=> AMP + Phosphoenolpyruvate + Orthophosphate (R00199, EC 2.7.9.2). Catalysed by pyruvate, water dikinase: ECSF_1562.
* Acetate => Acetyl-CoA. ATP + Acetate + CoA <=> AMP + Diphosphate + Acetyl-CoA (R00235, EC 6.2.1.1). Catalysed by acetyl-CoA synthetase: ECSF_3942.
* Acetaldehyde <=> Acetate. Acetaldehyde + NADP+ + H2O <=> Acetate + NADPH + H+ (R00711, EC 1.2.1.-). Catalysed by aldehyde dehydrogenase: ECSF_3423.
* (S)-Lactate <=> Pyruvate. (S)-Lactate + NAD+ <=> Pyruvate + NADH + H+ (R00703, EC 1.1.1.27). Catalysed by L-lactate dehydrogenase: ECSF_3922.
* Ethanol <=> Acetaldehyde. Ethanol + NADP+ <=> Acetaldehyde + NADPH + H+ (R00746, EC 1.1.1.2). Catalysed by alcohol/geraniol dehydrogenase (NADP+): ECSF_4157; alcohol dehydrogenase (NADP+): ECSF_0302.
* Ethanol <=> Acetaldehyde. Ethanol + NAD+ <=> Acetaldehyde + NADH + H+ (R00754, EC 1.1.1.1). Catalysed by S-(hydroxymethyl)glutathione dehydrogenase / alcohol dehydrogenase: ECSF_0327; alcohol dehydrogenase: ECSF_2305; acetaldehyde dehydrogenase / alcohol dehydrogenase: ECSF_1221; alcohol dehydrogenase, propanol-preferring: ECSF_1393; alcohol dehydrogenase: ECSF_3425.
* D-Glucose 1-phosphate => alpha-D-Glucose. D-Glucose 1-phosphate + H2O <=> alpha-D-Glucose + Orthophosphate (R00947, EC 3.1.3.10). Catalysed by glucose-1-phosphatase: ECSF_0908; glucose-1-phosphatase: ECSF_3736.
* D-Glucose 1-phosphate <=> alpha-D-Glucose 6-phosphate (R00959, EC 5.4.2.2). Catalysed by phosphoglucomutase: ECSF_0626.
* D-Glucose => alpha-D-Glucose 6-phosphate. Protein N(pi)-phospho-L-histidine + D-Glucose <=> Protein histidine + alpha-D-Glucose 6-phosphate (R02738, EC 2.7.1.199). Catalysed by sugar PTS system EIIA component: ECSF_2281; glucose PTS system EIICB or EIICBA component: ECSF_1000; maltose/glucose PTS system EIICB component: ECSF_1482, ECSF_2630, ECSF_4175; glucose PTS system EIICBA or EIICB component: ECSF_3671.
* Salicin => Salicin 6-phosphate. Protein N(pi)-phospho-L-histidine + Salicin <=> Protein histidine + Salicin 6-phosphate (R04394, EC 2.7.1.-). Catalysed by sugar PTS system EIIA component: ECSF_2281.
* Salicin 6-phosphate => beta-D-Glucose 6-phosphate. Salicin 6-phosphate + H2O <=> Salicyl alcohol + beta-D-Glucose 6-phosphate (R05134, EC 3.2.1.86). Catalysed by 6-phospho-beta-glucosidase: ECSF_1595; 6-phospho-beta-glucosidase: ECSF_2696, ECSF_3569.
* Arbutin => Arbutin 6-phosphate. Protein N(pi)-phospho-L-histidine + Arbutin <=> Protein histidine + Arbutin 6-phosphate (R05132, EC 2.7.1.-). Catalysed by sugar PTS system EIIA component: ECSF_2281.
* Arbutin 6-phosphate => beta-D-Glucose 6-phosphate. Arbutin 6-phosphate + H2O <=> Hydroquinone + beta-D-Glucose 6-phosphate (R05133, EC 3.2.1.86). Catalysed by 6-phospho-beta-glucosidase: ECSF_1595; 6-phospho-beta-glucosidase: ECSF_2696, ECSF_3569.

Compounds on the reference map, across all species:
Pyruvate; Acetyl-CoA; D-Glucose; Acetate; Oxaloacetate; Thiamin diphosphate; Phosphoenolpyruvate; Acetaldehyde; D-Fructose 6-phosphate; D-Glucose 1-phosphate; Glycerone phosphate; D-Glyceraldehyde 3-phosphate; (S)-Lactate; 3-Phospho-D-glycerate; beta-D-Glucose; 3-Phospho-D-glyceroyl phosphate; alpha-D-Glucose; D-Fructose 1,6-bisphosphate; Ethanol; 2-Phospho-D-glycerate; alpha-D-Glucose 6-phosphate; 2,3-Bisphospho-D-glycerate; beta-D-Glucose 6-phosphate; Salicin; 2-(alpha-Hydroxyethyl)thiamine diphosphate; Arbutin; Arbutin 6-phosphate; Salicin 6-phosphate; Enzyme N6-(lipoyl)lysine; Enzyme N6-(dihydrolipoyl)lysine; [Dihydrolipoyllysine-residue acetyltransferase] S-acetyldihydrolipoyllysine

Modules complete in this genome:
* Glycolysis, core module involving three-carbon compounds (M00002)
* Gluconeogenesis, oxaloacetate => fructose-6P (M00003)
* Glycolysis (Embden-Meyerhof pathway), glucose => pyruvate (M00001)
* Pyruvate oxidation, pyruvate => acetyl-CoA (M00307)

Related pathways:
* Citrate cycle (TCA cycle); Pentose phosphate pathway; Starch and sucrose metabolism; Pyruvate metabolism; Propanoate metabolism; Carbon fixation by Calvin cycle
